One subsystem of AGORA2 Streptococcus agalactiae GB00300, a genome-scale metabolic model of Streptococcus agalactiae GB00300, version 2.01: 20 reactions and 4 genes.

1. Chorismate pyruvate lyase, EC 4.1.3.40
   chorismate => 4-hydroxybenzoate + Pyruvate  (cytosol)

2. Hydroxybenzoate octaprenyltransferase, EC 2.5.1.39
   4-hydroxybenzoate + all-trans-Octaprenyl diphosphate => 3-Octaprenyl-4-hydroxybenzoate + Diphosphate  (cytosol)

3. Octaprenyl-hydroxybenzoate decarboxylase, EC 4.1.1.-
   3-Octaprenyl-4-hydroxybenzoate + H+ => 2-Octaprenylphenol + CO2  (cytosol)

4. 2-Octaprenylphenol hydroxylase (anaerobic)
   2-Octaprenylphenol + 2 ATP + 3 H2O + NAD+ => 2-Octaprenyl-6-hydroxyphenol + 2 ADP + 3 H+ + NADH + 2 phosphate  (cytosol)

5. 2-octaprenyl-6-hydroxyphenol methylase, EC 2.1.1.222, 2.1.1.64
   2-Octaprenyl-6-hydroxyphenol + S-Adenosyl-L-methionine => 2-Octaprenyl-6-methoxyphenol + S-Adenosyl-L-homocysteine + H+  (cytosol)

6. 2-octaprenyl-6-methoxyphenol hydroxylase (anaerobic), EC 1.14.13.-
   2-Octaprenyl-6-methoxyphenol + 2 ATP + 3 H2O + NAD+ => 2-Octaprenyl-6-methoxy-1,4-benzoquinol + 2 ADP + 3 H+ + NADH + 2 phosphate  (cytosol)

7. 2-Octaprenyl-6-methoxy-benzoquinol methylase, EC 2.1.1.201
   2-Octaprenyl-6-methoxy-1,4-benzoquinol + S-Adenosyl-L-methionine => 2-Octaprenyl-3-methyl-6-methoxy- 1,4-benzoquinol + S-Adenosyl-L-homocysteine + H+  (cytosol)

8. 2-Octaprenyl-3-methyl-6-methoxy-1,4-benzoquinol hydroxylase (anaerobic), EC 1.14.13.-
   2-Octaprenyl-3-methyl-6-methoxy- 1,4-benzoquinol + 2 ATP + 3 H2O + NAD+ => 2-Octaprenyl-3-methyl-5-hydroxy-6-methoxy-1,4-benzoquinol + 2 ADP + 3 H+ + NADH + 2 phosphate  (cytosol)

9. 3-Dimethylubiquinonol 3-methyltransferase, EC 2.1.1.64
   2-Octaprenyl-3-methyl-5-hydroxy-6-methoxy-1,4-benzoquinol + S-Adenosyl-L-methionine => S-Adenosyl-L-homocysteine + H+ + Ubiquinol-8  (cytosol)

10. S-adenosylmethione:2-demthylmenaquinone methyltransferase (menaquinone 7), reversed, EC 2.1.1.163
   S-Adenosyl-L-homocysteine + H+ + Menaquinone 7 => 2-Demethylmenaquinone 7 + S-Adenosyl-L-methionine  (cytosol)

11. 1,4-dihydroxy-2-naphthoate polyprenyltransferase, EC 2.5.1.74
   2-Demethylmenaquinone 7 + CO2 + NADH + Diphosphate => 1,4-Dihydroxy-2-naphthoate + all-trans-Heptaprenyl diphosphate + NAD+  (cytosol)

12. 1,4-dihydroxy-2-naphthoate octaprenyltransferase (EC 2.5.1.74)
   1,4-Dihydroxy-2-naphthoate + Phytyl diphosphate <=> CO2 + Demethylphylloquinone + H+ + Diphosphate  (cytosol)
   Genes: QOR44_RS08485 [WP_000174552.1]

13. 1,4-dihydroxy-2-naphthoate octaprenyltransferase
   1,4-Dihydroxy-2-naphthoate + all-trans-Octaprenyl diphosphate => 2-Demethylmenaquinone 8 + CO2 + H+ + Diphosphate  (cytosol)
   Genes: 1154915.3.332.peg

14. S-adenosylmethione:2-demthylmenaquinone methyltransferase (menaquinone 8)
   2-Demethylmenaquinone 8 + S-Adenosyl-L-methionine <=> S-Adenosyl-L-homocysteine + H+ + Menaquinone 8  (cytosol)
   Genes: 1154915.3.1347.peg or 1154915.3.1349.peg

15. 1,4-dihydroxy-2-naphthoate octaprenyltransferase, EC 2.5.1.74
   1,4-Dihydroxy-2-naphthoate + H+ + all-trans-Octaprenyl diphosphate => 2-Demethylmenaquinol 8 + CO2 + Diphosphate  (cytosol)
   Genes: QOR44_RS08485 [WP_000174552.1]

16. 2 succinyl 6 hydroxy 2 4 cyclohexadiene 1 carboxylate synthase, EC 4.2.99.20, 2.2.1.9
   2-Oxoglutarate + H+ + Isochorismate <=> 2-Succinyl-6-hydroxy-2,4-cyclohexadiene-1-carboxylate + CO2 + Pyruvate  (cytosol)

17. O-succinylbenzoate-CoA synthase, EC 4.2.1.-
   2-Succinyl-6-hydroxy-2,4-cyclohexadiene-1-carboxylate => H2O + o-Succinylbenzoate  (cytosol)

18. o-succinylbenzoate-CoA ligase, EC 6.2.1.26
   ATP + CoA + o-Succinylbenzoate => AMP + Diphosphate + O-Succinylbenzoyl-CoA  (cytosol)

19. naphthoate synthase, EC 4.1.3.36
   O-Succinylbenzoyl-CoA => CoA + 1,4-Dihydroxy-2-naphthoate  (cytosol)

20. isochorismate synthase, EC 5.4.99.6
   chorismate <=> Isochorismate  (cytosol)

Genes: 1154915.3.1347.peg, 1154915.3.1349.peg, QOR44_RS08485, 1154915.3.332.peg

Subsystem: Ubiquinone and other terpenoid-quinone biosynthesis